One subsystem of E. coli iAF1260 (cslavenc/allofbiologyateth), a genome-scale metabolic model of Escherichia coli str. K-12 substr. MG1655: 307 reactions and 232 genes (part 1 of 2).

1. _1,2 diacylglycerol transport via flipping (periplasm to cytoplasm, n-C12:0)
   1,2-Diacyl-sn-glycerol (didodecanoyl, n-C12:0) [periplasm] → 1,2-Diacyl-sn-glycerol (didodecanoyl, n-C12:0) [cytosol]

2. _1,2 diacylglycerol transport via flipping (periplasm to cytoplasm, n-C14:0)
   1,2-Diacyl-sn-glycerol (ditetradecanoyl, n-C14:0) [periplasm] → 1,2-Diacyl-sn-glycerol (ditetradecanoyl, n-C14:0) [cytosol]

3. _1,2 diacylglycerol transport via flipping (periplasm to cytoplasm, n-C14:1)
   1,2-Diacyl-sn-glycerol (ditetradec-7-enoyl, n-C14:1) [periplasm] → 1,2-Diacyl-sn-glycerol (ditetradec-7-enoyl, n-C14:1) [cytosol]

4. _1,2 diacylglycerol transport via flipping (periplasm to cytoplasm, n-C16:0)
   1,2-Diacyl-sn-glycerol (dihexadecanoyl, n-C16:0) [periplasm] → 1,2-Diacyl-sn-glycerol (dihexadecanoyl, n-C16:0) [cytosol]

5. _1,2 diacylglycerol transport via flipping (periplasm to cytoplasm, n-C16:1)
   1,2-Diacyl-sn-glycerol (dihexadec-9-enoyl, n-C16:1) [periplasm] → 1,2-Diacyl-sn-glycerol (dihexadec-9-enoyl, n-C16:1) [cytosol]

6. _1,2 diacylglycerol transport via flipping (periplasm to cytoplasm, n-C18:0)
   1,2-Diacyl-sn-glycerol (dioctadecanoyl, n-C18:0) [periplasm] → 1,2-Diacyl-sn-glycerol (dioctadecanoyl, n-C18:0) [cytosol]

7. _1,2 diacylglycerol transport via flipping (periplasm to cytoplasm, n-C18:1)
   1,2-Diacyl-sn-glycerol (dioctadec-11-enoyl, n-C18:1) [periplasm] → 1,2-Diacyl-sn-glycerol (dioctadec-11-enoyl, n-C18:1) [cytosol]

8. (R)-Propane-1,2-diol facilitated transport (periplasm)
   (R)-Propane-1,2-diol [periplasm] ⇌ (R)-Propane-1,2-diol [cytosol]

9. (S)-Propane-1,2-diol facilitated transport (periplasm)
   (S)-Propane-1,2-diol [periplasm] ⇌ (S)-Propane-1,2-diol [cytosol]

10. _1,4-alpha-D-glucan transport via ABC system (periplasm)
   1,4-alpha-D-glucan [periplasm] + ATP [cytosol] + H2O [cytosol] → 1,4-alpha-D-glucan [cytosol] + ADP [cytosol] + H+ [cytosol] + Phosphate [cytosol]
   Genes: (malK) and (malG) and (malF) and (malE)

11. _2,3-diaminopropionate transport in via proton symport
   2,3-diaminopropionate [periplasm] + H+ [periplasm] → 2,3-diaminopropionate [cytosol] + H+ [cytosol]

12. _2-Acyl-sn-glycero-3-phosphatidate (n-C12:0) transporter via facilitated diffusion (periplasm)
   2-dodecanoyl-sn-glycerol 3-phosphate [periplasm] → 2-dodecanoyl-sn-glycerol 3-phosphate [cytosol]
   Genes: lplT

13. _2-Acyl-sn-glycero-3-phosphatidate (n-C14:0) transporter via facilitated diffusion (periplasm)
   2-tetradecanoyl-sn-glycerol 3-phosphate [periplasm] → 2-tetradecanoyl-sn-glycerol 3-phosphate [cytosol]
   Genes: lplT

14. _2-Acyl-sn-glycero-3-phosphatidate (n-C14:1) transporter via facilitated diffusion (periplasm)
   2-tetradec-7-enoyl-sn-glycerol 3-phosphate [periplasm] → 2-tetradec-7-enoyl-sn-glycerol 3-phosphate [cytosol]
   Genes: lplT

15. _2-Acyl-sn-glycero-3-phosphatidate (n-C16:0) transporter via facilitated diffusion (periplasm)
   2-hexadecanoyl-sn-glycerol 3-phosphate [periplasm] → 2-hexadecanoyl-sn-glycerol 3-phosphate [cytosol]
   Genes: lplT

16. _2-Acyl-sn-glycero-3-phosphatidate (n-C16:1) transporter via facilitated diffusion (periplasm)
   2-hexadec-9-enoyl-sn-glycerol 3-phosphate [periplasm] → 2-hexadec-9-enoyl-sn-glycerol 3-phosphate [cytosol]
   Genes: lplT

17. _2-Acyl-sn-glycero-3-phosphatidate (n-C18:0) transporter via facilitated diffusion (periplasm)
   2-octadecanoyl-sn-glycerol 3-phosphate [periplasm] → 2-octadecanoyl-sn-glycerol 3-phosphate [cytosol]
   Genes: lplT

18. _2-Acyl-sn-glycero-3-phosphatidate (n-C18:1) transporter via facilitated diffusion (periplasm)
   2-octadec-11-enoyl-sn-glycerol 3-phosphate [periplasm] → 2-octadec-11-enoyl-sn-glycerol 3-phosphate [cytosol]
   Genes: lplT

19. _2-Acyl-sn-glycero-3-phosphoethanolamine (n-C12:0) transporter via facilitated diffusion (periplasm)
   2-Acyl-sn-glycero-3-phosphoethanolamine (n-C12:0) [periplasm] → 2-Acyl-sn-glycero-3-phosphoethanolamine (n-C12:0) [cytosol]
   Genes: lplT

20. _2-Acyl-sn-glycero-3-phosphoethanolamine (n-C14:0) transporter via facilitated diffusion (periplasm)
   2-Acyl-sn-glycero-3-phosphoethanolamine (n-C14:0) [periplasm] → 2-Acyl-sn-glycero-3-phosphoethanolamine (n-C14:0) [cytosol]
   Genes: lplT

21. _2-Acyl-sn-glycero-3-phosphoethanolamine (n-C14:1) transporter via facilitated diffusion (periplasm)
   2-Acyl-sn-glycero-3-phosphoethanolamine (n-C14:1) [periplasm] → 2-Acyl-sn-glycero-3-phosphoethanolamine (n-C14:1) [cytosol]
   Genes: lplT

22. _2-Acyl-sn-glycero-3-phosphoethanolamine (n-C16:0) transporter via facilitated diffusion (periplasm)
   2-Acyl-sn-glycero-3-phosphoethanolamine (n-C16:0) [periplasm] → 2-Acyl-sn-glycero-3-phosphoethanolamine (n-C16:0) [cytosol]
   Genes: lplT

23. _2-Acyl-sn-glycero-3-phosphoethanolamine (n-C16:1) transporter via facilitated diffusion (periplasm)
   2-Acyl-sn-glycero-3-phosphoethanolamine (n-C16:1) [periplasm] → 2-Acyl-sn-glycero-3-phosphoethanolamine (n-C16:1) [cytosol]
   Genes: lplT

24. _2-Acyl-sn-glycero-3-phosphoethanolamine (n-C18:0) transporter via facilitated diffusion (periplasm)
   2-Acyl-sn-glycero-3-phosphoethanolamine (n-C18:0) [periplasm] → 2-Acyl-sn-glycero-3-phosphoethanolamine (n-C18:0) [cytosol]
   Genes: lplT

25. _2-Acyl-sn-glycero-3-phosphoethanolamine (n-C18:1) transporter via facilitated diffusion (periplasm)
   2-Acyl-sn-glycero-3-phosphoethanolamine (n-C18:1) [periplasm] → 2-Acyl-sn-glycero-3-phosphoethanolamine (n-C18:1) [cytosol]
   Genes: lplT

26. _2-Acyl-sn-glycero-3-phosphoglycerol (n-C12:0) transporter via facilitated diffusion (periplasm)
   2-Acyl-sn-glycero-3-phosphoglycerol (n-C12:0) [periplasm] → 2-Acyl-sn-glycero-3-phosphoglycerol (n-C12:0) [cytosol]
   Genes: lplT

27. _2-Acyl-sn-glycero-3-phosphoglycerol (n-C14:0) transporter via facilitated diffusion (periplasm)
   2-Acyl-sn-glycero-3-phosphoglycerol (n-C14:0) [periplasm] → 2-Acyl-sn-glycero-3-phosphoglycerol (n-C14:0) [cytosol]
   Genes: lplT

28. _2-Acyl-sn-glycero-3-phosphoglycerol (n-C14:1) transporter via facilitated diffusion (periplasm)
   2-Acyl-sn-glycero-3-phosphoglycerol (n-C14:1) [periplasm] → 2-Acyl-sn-glycero-3-phosphoglycerol (n-C14:1) [cytosol]
   Genes: lplT

29. _2-Acyl-sn-glycero-3-phosphoglycerol (n-C16:0) transporter via facilitated diffusion (periplasm)
   2-Acyl-sn-glycero-3-phosphoglycerol (n-C16:0) [periplasm] → 2-Acyl-sn-glycero-3-phosphoglycerol (n-C16:0) [cytosol]
   Genes: lplT

30. _2-Acyl-sn-glycero-3-phosphoglycerol (n-C16:1) transporter via facilitated diffusion (periplasm)
   2-Acyl-sn-glycero-3-phosphoglycerol (n-C16:1) [periplasm] → 2-Acyl-sn-glycero-3-phosphoglycerol (n-C16:1) [cytosol]
   Genes: lplT

31. _2-Acyl-sn-glycero-3-phosphoglycerol (n-C18:0) transporter via facilitated diffusion (periplasm)
   2-Acyl-sn-glycero-3-phosphoglycerol (n-C18:0) [periplasm] → 2-Acyl-sn-glycero-3-phosphoglycerol (n-C18:0) [cytosol]
   Genes: lplT

32. _2-Acyl-sn-glycero-3-phosphoglycerol (n-C18:1) transporter via facilitated diffusion (periplasm)
   2-Acyl-sn-glycero-3-phosphoglycerol (n-C18:1) [periplasm] → 2-Acyl-sn-glycero-3-phosphoglycerol (n-C18:1) [cytosol]
   Genes: lplT

33. _5-Dehydro-D-gluconate transport via proton symport, reversible (periplasm)
   5-Dehydro-D-gluconate [periplasm] + H+ [periplasm] ⇌ 5-Dehydro-D-gluconate [cytosol] + H+ [cytosol]
   Genes: idnT

34. acetoacetate transport via proton symport  (periplasm)
   Acetoacetate [periplasm] + H+ [periplasm] ⇌ Acetoacetate [cytosol] + H+ [cytosol]
   Genes: atoE

35. acetaldehyde reversible transport (periplasm)
   Acetaldehyde [periplasm] ⇌ Acetaldehyde [cytosol]
   Genes: none (spontaneous)

36. N-Acetyl-D-glucosamine transport via PEP:Pyr PTS  (periplasm)
   N-Acetyl-D-glucosamine [periplasm] + Phosphoenolpyruvate [cytosol] → N-Acetyl-D-glucosamine 6-phosphate [cytosol] + Pyruvate [cytosol]
   Genes: (ptsH) and (crr) and (ptsI) and (ptsG) or (ptsH) and (nagE) and (ptsI)

37. pyruvate reversible transport via proton symport (periplasm)
   H+ [periplasm] + Pyruvate [periplasm] ⇌ H+ [cytosol] + Pyruvate [cytosol]

38. N-acetyl-D-mannosamine transport via PTS  (periplasm)
   N-Acetyl-D-mannosamine [periplasm] + Phosphoenolpyruvate [cytosol] → N-Acetyl-D-mannosamine 6-phosphate [cytosol] + Pyruvate [cytosol]
   Genes: (ptsH) and (ptsI) and (manY) and (manZ) and (manX)

39. N-acetylmuramate transport via PEP:Pyr PTS (periplasm)
   N-Acetylmuramate [periplasm] + Phosphoenolpyruvate [cytosol] → N-acetylmuramate 6-phosphate [cytosol] + Pyruvate [cytosol]
   Genes: (ptsH) and (murP) and (crr) and (ptsI)

40. N-acetylneuraminate proton symport (periplasm)
   N-Acetylneuraminate [periplasm] + H+ [periplasm] → N-Acetylneuraminate [cytosol] + H+ [cytosol]
   Genes: nanT

41. O-Acetyl-L-serine export via facilitated transport
   O-Acetyl-L-serine [cytosol] → O-Acetyl-L-serine [periplasm]
   Genes: (eamB) or (eamA)

42. acetate reversible transport via proton symport (periplasm)
   Acetate [periplasm] + H+ [periplasm] ⇌ Acetate [cytosol] + H+ [cytosol]

43. Na+/Acetate symport (periplasm)
   Acetate [periplasm] + Sodium [periplasm] → Acetate [cytosol] + Sodium [cytosol]
   Genes: actP

44. adenine transport via proton symport (reversible) (periplasm)
   Adenine [periplasm] + H+ [periplasm] ⇌ Adenine [cytosol] + H+ [cytosol]
   Genes: xanP

45. adenosine transport in via proton symport (periplasm)
   Adenosine [periplasm] + H+ [periplasm] → Adenosine [cytosol] + H+ [cytosol]
   Genes: (nupG) or (nupC)

46. adenosine transport in via proton symport, reversible (periplasm)
   Adenosine [periplasm] + H+ [periplasm] ⇌ Adenosine [cytosol] + H+ [cytosol]
   Genes: xapB

47. Adenosylcobalamin transport via ABC system (periplasm)
   Adenosylcobalamin [periplasm] + ATP [cytosol] + H2O [cytosol] → Adenosylcobalamin [cytosol] + ADP [cytosol] + H+ [cytosol] + Phosphate [cytosol]
   Genes: (btuD) and (btuF) and (btuC)

48. _2-oxoglutarate reversible transport via symport (periplasm)
   2-Oxoglutarate [periplasm] + H+ [periplasm] ⇌ 2-Oxoglutarate [cytosol] + H+ [cytosol]
   Genes: kgtP

49. D-alanyl-D-alanine (DalaDala) transport via ABC system (periplasm)
   D-Alanyl-D-alanine [periplasm] + ATP [cytosol] + H2O [cytosol] → ADP [cytosol] + D-Alanyl-D-alanine [cytosol] + H+ [cytosol] + Phosphate [cytosol]
   Genes: (ddpD) and (ddpC) and (ddpB) and (ddpF) and (ddpA) or (dppB) and (dppF) and (dppD) and (dppC) and (dppA)

50. L-alanine transport via ABC system (periplasm)
   L-Alanine [periplasm] + ATP [cytosol] + H2O [cytosol] → ADP [cytosol] + L-Alanine [cytosol] + H+ [cytosol] + Phosphate [cytosol]
   Genes: (livG) and (livH) and (livJ) and (livF) and (livM)

51. L-alanine transport in via proton symport (periplasm)
   L-Alanine [periplasm] + H+ [periplasm] → L-Alanine [cytosol] + H+ [cytosol]
   Genes: cycA

52. L-alanine transport in via sodium symport (periplasm)
   L-Alanine [periplasm] + Sodium [periplasm] → L-Alanine [cytosol] + Sodium [cytosol]
   Genes: yaaJ

53. allantoin transport in via proton symport (periplasm)
   Allantoin [periplasm] + H+ [periplasm] ⇌ Allantoin [cytosol] + H+ [cytosol]
   Genes: allW

54. D-allose transport via ABC system (periplasm)
   D-Allose [periplasm] + ATP [cytosol] + H2O [cytosol] → ADP [cytosol] + D-Allose [cytosol] + H+ [cytosol] + Phosphate [cytosol]
   Genes: (alsA) and (alsC) and (alsB)

55. aerobactin transport via ABC system (periplasm)
   Aerobactin [periplasm] + ATP [cytosol] + H2O [cytosol] → ADP [cytosol] + Aerobactin [cytosol] + H+ [cytosol] + Phosphate [cytosol]
   Genes: (fhuD) and (fhuB) and (fhuC)

56. L-ascorbate transport via PEP:Pyr PTS (periplasm)
   L-Ascorbate [periplasm] + Phosphoenolpyruvate [cytosol] → L-ascorbate-6-phosphate [cytosol] + Pyruvate [cytosol]
   Genes: (ptsH) and (ulaB) and (ptsI) and (ulaA) and (ulaC)

57. L-asparagine transport via ABC system (periplasm)
   L-Asparagine [periplasm] + ATP [cytosol] + H2O [cytosol] → ADP [cytosol] + L-Asparagine [cytosol] + H+ [cytosol] + Phosphate [cytosol]

58. L-asparagine reversible transport via proton symport (periplasm)
   L-Asparagine [periplasm] + H+ [periplasm] ⇌ L-Asparagine [cytosol] + H+ [cytosol]
   Genes: ansP

59. arsenite efflux via ATP hydrolysis (periplasm), EC 3.6.3.16
   arsenite [cytosol] + ATP [cytosol] + H2O [cytosol] → ADP [cytosol] + arsenite [periplasm] + H+ [cytosol] + Phosphate [cytosol]
   Genes: arsB

60. L-aspartate transport via ABC system (periplasm), EC 3.6.3.21
   L-Aspartate [periplasm] + ATP [cytosol] + H2O [cytosol] → ADP [cytosol] + L-Aspartate [cytosol] + H+ [cytosol] + Phosphate [cytosol]
   Genes: (gltK) and (gltJ) and (gltI) and (gltL)

61. Aspartate transport via proton symport (2 H) (periplasm)
   L-Aspartate [periplasm] + 2 H+ [periplasm] → L-Aspartate [cytosol] + 2 H+ [cytosol]
   Genes: dctA

62. L-asparate transport via proton symport (3 H) (periplasm)
   L-Aspartate [periplasm] + 3 H+ [periplasm] → L-Aspartate [cytosol] + 3 H+ [cytosol]
   Genes: (dcuA) or (dcuB)

63. L-aspartate transport in via proton symport (periplasm)
   L-Aspartate [periplasm] + H+ [periplasm] → L-Aspartate [cytosol] + H+ [cytosol]
   Genes: gltP

64. beta-alanine transport in via proton symport (periplasm)
   beta-Alanine [periplasm] + H+ [periplasm] → beta-Alanine [cytosol] + H+ [cytosol]
   Genes: cycA

65. butanesulfonate transport via ABC system (periplasm)
   ATP [cytosol] + butanesulfonate [periplasm] + H2O [cytosol] → ADP [cytosol] + butanesulfonate [cytosol] + H+ [cytosol] + Phosphate [cytosol]
   Genes: (ssuB) and (ssuA) and (ssuC) or (tauC) and (tauA) and (tauB)

66. Butyrate transport via proton symport, reversible (periplasm)
   Butyrate (n-C4:0) [periplasm] + H+ [periplasm] ⇌ Butyrate (n-C4:0) [cytosol] + H+ [cytosol]
   Genes: atoE

67. Cobinamide transport via ABC system (uptake, periplasm), EC 3.6.3.33
   ATP [cytosol] + Cobinamide [periplasm] + H2O [cytosol] → ADP [cytosol] + Cobinamide [cytosol] + H+ [cytosol] + Phosphate [cytosol]
   Genes: (btuD) and (btuF) and (btuC)

68. Cob(1)alamin transport via ABC system (periplasm), EC 3.6.3.33
   ATP [cytosol] + Cob(I)alamin [periplasm] + H2O [cytosol] → ADP [cytosol] + Cob(I)alamin [cytosol] + H+ [cytosol] + Phosphate [cytosol]
   Genes: (btuD) and (btuF) and (btuC)

69. L-Cysteinylglycine (Cys-Gly) transport via ABC system (periplasm)
   ATP [cytosol] + Cys-Gly [periplasm] + H2O [cytosol] → ADP [cytosol] + Cys-Gly [cytosol] + H+ [cytosol] + Phosphate [cytosol]
   Genes: (dppB) and (dppF) and (dppD) and (dppC) and (dppA)

70. choline transport via ABC system (periplasm)
   ATP [cytosol] + Choline [periplasm] + H2O [cytosol] → ADP [cytosol] + Choline [cytosol] + H+ [cytosol] + Phosphate [cytosol]
   Genes: (yehY) and (osmF) and (yehW) and (yehX)

71. choline transport via proton symport (periplasm)
   Choline [periplasm] + H+ [periplasm] → Choline [cytosol] + H+ [cytosol]
   Genes: (betT) or (yeaV)

72. CO2 transporter via diffusion (periplasm)
   CO2 [periplasm] ⇌ CO2 [cytosol]
   Genes: none (spontaneous)

73. coprogen transport via ABC system (periplasm)
   ATP [cytosol] + coprogen [periplasm] + H2O [cytosol] → ADP [cytosol] + coprogen [cytosol] + H+ [cytosol] + Phosphate [cytosol]
   Genes: (fhuD) and (fhuB) and (fhuC)

74. L-carnitine transport via ABC system (periplasm)
   ATP [cytosol] + L-Carnitine [periplasm] + H2O [cytosol] → ADP [cytosol] + L-Carnitine [cytosol] + H+ [cytosol] + Phosphate [cytosol]
   Genes: (proV) and (proX) and (proW)

75. L-carnitine outward transport (H+ antiport)
   L-Carnitine [periplasm] + H+ [periplasm] ⇌ L-Carnitine [cytosol] + H+ [cytosol]
   Genes: proP

76. Carnitine/butyrobetaine antiporter (periplasm)
   L-Carnitine [periplasm] + gamma-butyrobetaine [cytosol] → L-Carnitine [cytosol] + gamma-butyrobetaine [periplasm]
   Genes: caiT

77. cytosine transport in via proton symport (periplasm)
   Cytosine [periplasm] + H+ [periplasm] → Cytosine [cytosol] + H+ [cytosol]
   Genes: codB

78. crotonobetaine transport via ABC system (periplasm)
   ATP [cytosol] + crotonobetaine [periplasm] + H2O [cytosol] → ADP [cytosol] + crotonobetaine [cytosol] + H+ [cytosol] + Phosphate [cytosol]
   Genes: (proX) and (proV) and (proW)

79. cronobetaine outward transport (H+ antiport)
   crotonobetaine [periplasm] + H+ [periplasm] ⇌ crotonobetaine [cytosol] + H+ [cytosol]
   Genes: proP

80. Cyanate transport via proton symport (periplasm)
   Cyanate [periplasm] + H+ [periplasm] → Cyanate [cytosol] + H+ [cytosol]
   Genes: cynX

81. D-cysteine uptake via ABC system (periplasm)
   ATP [cytosol] + D-Cysteine [periplasm] + H2O [cytosol] → ADP [cytosol] + D-Cysteine [cytosol] + H+ [cytosol] + Phosphate [cytosol]

82. cytidine transport in via proton symport (periplasm)
   Cytidine [periplasm] + H+ [periplasm] → Cytidine [cytosol] + H+ [cytosol]
   Genes: (nupG) or (nupC)

83. cytidine transport in via proton symport, reversible (periplasm)
   Cytidine [periplasm] + H+ [periplasm] ⇌ Cytidine [cytosol] + H+ [cytosol]
   Genes: xapB

84. deoxyadenosine transport in via proton symport (periplasm)
   Deoxyadenosine [periplasm] + H+ [periplasm] → Deoxyadenosine [cytosol] + H+ [cytosol]
   Genes: (nupC) or (nupG)

85. D-alanine transport in via proton symport (periplasm)
   D-Alanine [periplasm] + H+ [periplasm] → D-Alanine [cytosol] + H+ [cytosol]
   Genes: cycA

86. M-diaminopimelic acid ABC transport (periplasm)
   meso-2,6-Diaminoheptanedioate [periplasm] + ATP [cytosol] + H2O [cytosol] → meso-2,6-Diaminoheptanedioate [cytosol] + ADP [cytosol] + H+ [cytosol] + Phosphate [cytosol]

87. deoxycytidine transport in via proton symport (periplasm)
   Deoxycytidine [periplasm] + H+ [periplasm] → Deoxycytidine [cytosol] + H+ [cytosol]
   Genes: (nupG) or (nupC)

88. _2-dehydro-3-deoxy-D-gluconate transport via proton symport, reversible (periplasm)
   2-Dehydro-3-deoxy-D-gluconate [periplasm] + H+ [periplasm] ⇌ 2-Dehydro-3-deoxy-D-gluconate [cytosol] + H+ [cytosol]
   Genes: kdgT

89. deoxyguanosine transport in via proton symport (periplasm)
   Deoxyguanosine [periplasm] + H+ [periplasm] → Deoxyguanosine [cytosol] + H+ [cytosol]
   Genes: nupG

90. Dihydroxyacetone transport via facilitated diffusion (periplasm)
   Dihydroxyacetone [periplasm] ⇌ Dihydroxyacetone [cytosol]

91. deoxyinosine transport in via proton symport (periplasm)
   Deoxyinosine [periplasm] + H+ [periplasm] → Deoxyinosine [cytosol] + H+ [cytosol]
   Genes: nupG

92. D-serine transport in via proton symport (periplasm)
   H+ [periplasm] + D-Serine [periplasm] → H+ [cytosol] + D-Serine [cytosol]
   Genes: cycA

93. deoxyuridine transport in via proton symport (periplasm)
   Deoxyuridine [periplasm] + H+ [periplasm] → Deoxyuridine [cytosol] + H+ [cytosol]
   Genes: (nupC) or (nupG)

94. D-lactate transport via proton symport (periplasm)
   H+ [periplasm] + D-Lactate [periplasm] ⇌ H+ [cytosol] + D-Lactate [cytosol]
   Genes: (lldP) or (glcA)

95. ethanolamine transport in via proton symport
   Ethanolamine [periplasm] + H+ [periplasm] → Ethanolamine [cytosol] + H+ [cytosol]

96. ethanesulfonate transport via ABC system (periplasm)
   ATP [cytosol] + ethanesulfonate [periplasm] + H2O [cytosol] → ADP [cytosol] + ethanesulfonate [cytosol] + H+ [cytosol] + Phosphate [cytosol]
   Genes: (ssuB) and (ssuA) and (ssuC)

97. ethanol reversible transport via proton symport (periplasm)
   Ethanol [periplasm] + H+ [periplasm] ⇌ Ethanol [cytosol] + H+ [cytosol]

98. Fructose-6-phosphate transport via phosphate antiport (periplasm)
   D-Fructose 6-phosphate [periplasm] + 2 Phosphate [cytosol] → D-Fructose 6-phosphate [cytosol] + 2 Phosphate [periplasm]
   Genes: uhpT

99. formaldehyde transport via diffusion (periplasm)
   Formaldehyde [periplasm] ⇌ Formaldehyde [cytosol]
   Genes: none (spontaneous)

100. enterochelin transport (secretion)
   Enterochelin [cytosol] + H+ [periplasm] → Enterochelin [periplasm] + H+ [cytosol]
   Genes: entS

101. Fructoselysine transport via proton symport (periplasm)
   fructoselysine [periplasm] + H+ [periplasm] → fructoselysine [cytosol] + H+ [cytosol]
   Genes: frlA

102. D-fructuronate transport via proton symport, reversible (periplasm)
   D-Fructuronate [periplasm] + H+ [periplasm] ⇌ D-Fructuronate [cytosol] + H+ [cytosol]
   Genes: gntP

103. Fructose transport via PEP:Pyr PTS (f6p generating) (periplasm)
   D-Fructose [periplasm] + Phosphoenolpyruvate [cytosol] → D-Fructose 6-phosphate [cytosol] + Pyruvate [cytosol]
   Genes: (ptsH) and (ptsI) and (manY) and (manX) and (manZ)

104. D-fructose transport via PEP:Pyr PTS (periplasm)
   D-Fructose [periplasm] + Phosphoenolpyruvate [cytosol] → D-Fructose 1-phosphate [cytosol] + Pyruvate [cytosol]
   Genes: (ptsH) and (ptsI) and (fruA) and (fruB)

105. L-fucose transport via proton symport (periplasm)
   L-Fucose [periplasm] + H+ [periplasm] ⇌ L-Fucose [cytosol] + H+ [cytosol]
   Genes: fucP

106. Fumarate transport via proton symport (2 H) (periplasm)
   Fumarate [periplasm] + 2 H+ [periplasm] → Fumarate [cytosol] + 2 H+ [cytosol]
   Genes: dctA

107. succinate:fumarate antiporter (periplasm)
   Fumarate [periplasm] + Succinate [cytosol] ⇌ Fumarate [cytosol] + Succinate [periplasm]
   Genes: (dcuA) or (dcuC) or (dcuB)

108. succinate transport via proton symport (2 H) (periplasm)
   2 H+ [periplasm] + Succinate [periplasm] → 2 H+ [cytosol] + Succinate [cytosol]
   Genes: dctA

109. Citrate transport via succinate antiport (periplasm)
   Citrate [periplasm] + Succinate [cytosol] → Citrate [cytosol] + Succinate [periplasm]
   Genes: citT

110. Succintate transport via proton symport (3 H) (periplasm)
   3 H+ [periplasm] + Succinate [periplasm] → 3 H+ [cytosol] + Succinate [cytosol]
   Genes: (dcuA) or (dcuB)

111. succinate transport out via proton antiport (periplasm)
   H+ [periplasm] + Succinate [cytosol] → H+ [cytosol] + Succinate [periplasm]

112. Tartrate/succinate antiporter (periplasm)
   Succinate [cytosol] + L-tartrate [periplasm] ⇌ Succinate [periplasm] + L-tartrate [cytosol]
   Genes: ttdT

113. Fumarate transport via proton symport (3 H) (periplasm)
   Fumarate [periplasm] + 3 H+ [periplasm] → Fumarate [cytosol] + 3 H+ [cytosol]
   Genes: (dcuA) or (dcuC) or (dcuB)

114. sn-glycerol-3-phosphocholine transport via ABC system (periplasm)
   ATP [cytosol] + sn-Glycero-3-phosphocholine [periplasm] + H2O [cytosol] → ADP [cytosol] + sn-Glycero-3-phosphocholine [cytosol] + H+ [cytosol] + Phosphate [cytosol]
   Genes: (ugpB) and (ugpE) and (ugpA) and (ugpC)

115. sn-glycerol-3-phosphoethanolamine transport via ABC system (periplasm)
   ATP [cytosol] + sn-Glycero-3-phosphoethanolamine [periplasm] + H2O [cytosol] → ADP [cytosol] + sn-Glycero-3-phosphoethanolamine [cytosol] + H+ [cytosol] + Phosphate [cytosol]
   Genes: (ugpB) and (ugpE) and (ugpA) and (ugpC)

116. sn-glycerol-3-phosphoglycerol transport via ABC system (periplasm)
   ATP [cytosol] + Glycerophosphoglycerol [periplasm] + H2O [cytosol] → ADP [cytosol] + Glycerophosphoglycerol [cytosol] + H+ [cytosol] + Phosphate [cytosol]
   Genes: (ugpB) and (ugpE) and (ugpA) and (ugpC)

117. sn-glycerol-3-phosphoethanolamine transport via ABC system (periplasm)
   ATP [cytosol] + sn-Glycero-3-phospho-1-inositol [periplasm] + H2O [cytosol] → ADP [cytosol] + sn-Glycero-3-phospho-1-inositol [cytosol] + H+ [cytosol] + Phosphate [cytosol]
   Genes: (ugpB) and (ugpE) and (ugpA) and (ugpC)

118. sn-glycerol-3-phosphoserine transport via ABC system (periplasm)
   ATP [cytosol] + Glycerophosphoserine [periplasm] + H2O [cytosol] → ADP [cytosol] + Glycerophosphoserine [cytosol] + H+ [cytosol] + Phosphate [cytosol]
   Genes: (ugpB) and (ugpE) and (ugpA) and (ugpC)

119. Glucose-6-phosphate transport via phosphate antiport (periplasm)
   D-Glucose 6-phosphate [periplasm] + 2 Phosphate [cytosol] → D-Glucose 6-phosphate [cytosol] + 2 Phosphate [periplasm]
   Genes: uhpT

120. L-galactonate transport via proton symport (periplasm)
   L-Galactonate [periplasm] + H+ [periplasm] → L-Galactonate [cytosol] + H+ [cytosol]
   Genes: lgoT

121. D-galactonate transport via proton symport (periplasm)
   D-Galactonate [periplasm] + H+ [periplasm] → D-Galactonate [cytosol] + H+ [cytosol]
   Genes: dgoT

122. D-galactarte transport via proton symport, reversible (periplasm)
   D-Galactarate [periplasm] + H+ [periplasm] ⇌ D-Galactarate [cytosol] + H+ [cytosol]
   Genes: (garP) or (gudP)

123. Galactitol transport via PEP:Pyr PTS (periplasm)
   Galactitol [periplasm] + Phosphoenolpyruvate [cytosol] → Galactitol 1-phosphate [cytosol] + Pyruvate [cytosol]
   Genes: (gatA) and (ptsH) and (gatC) and (ptsI) and (gatB)

124. D-galacturonate transport via proton symport, reversible (periplasm)
   D-Galacturonate [periplasm] + H+ [periplasm] ⇌ D-Galacturonate [cytosol] + H+ [cytosol]
   Genes: exuT

125. D-galactose transport via ABC system (periplasm), EC 3.6.3.17
   ATP [cytosol] + D-Galactose [periplasm] + H2O [cytosol] → ADP [cytosol] + D-Galactose [cytosol] + H+ [cytosol] + Phosphate [cytosol]
   Genes: (mglC) and (mglB) and (mglA)

126. D-galactose transport in via proton symport (periplasm)
   D-Galactose [periplasm] + H+ [periplasm] → D-Galactose [cytosol] + H+ [cytosol]
   Genes: galP

127. D-Glucosamine 6-phosphate transport via phosphate antiport (periplasm)
   D-Glucosamine 6-phosphate [periplasm] + 2 Phosphate [cytosol] → D-Glucosamine 6-phosphate [cytosol] + 2 Phosphate [periplasm]
   Genes: uhpT

128. D-glucosamine transport via PEP:Pyr PTS (periplasm)
   D-Glucosamine [periplasm] + Phosphoenolpyruvate [cytosol] → D-Glucosamine 6-phosphate [cytosol] + Pyruvate [cytosol]
   Genes: (ptsH) and (ptsI) and (manY) and (manX) and (manZ)

129. D-gluconate transport via proton symport, reversible (periplasm)
   D-Gluconate [periplasm] + H+ [periplasm] ⇌ D-Gluconate [cytosol] + H+ [cytosol]
   Genes: (gntU) or (gntT) or (gntP) or (idnT)

130. D-glucarate transport via proton symport, reversible (periplasm)
   D-Glucarate [periplasm] + H+ [periplasm] ⇌ D-Glucarate [cytosol] + H+ [cytosol]
   Genes: (garP) or (gudP)

131. D-glucuronate transport via proton symport, reversible (periplasm)
   D-Glucuronate [periplasm] + H+ [periplasm] ⇌ D-Glucuronate [cytosol] + H+ [cytosol]
   Genes: (kdgT) or (exuT)

132. D-glucose transport via ABC system (periplasm), EC 3.6.3.17
   ATP [cytosol] + D-Glucose [periplasm] + H2O [cytosol] → ADP [cytosol] + D-Glucose [cytosol] + H+ [cytosol] + Phosphate [cytosol]
   Genes: (mglC) and (mglB) and (mglA)

133. D-glucose transport via PEP:Pyr PTS (periplasm)
   D-Glucose [periplasm] + Phosphoenolpyruvate [cytosol] → D-Glucose 6-phosphate [cytosol] + Pyruvate [cytosol]
   Genes: (ptsH) and (crr) and (ptsI) and (ptsG) or (ptsH) and (malX) and (crr) and (ptsI) or (ptsH) and (ptsI) and (manY) and (manX) and (manZ)

134. D-glucose transport in via proton symport (periplasm)
   D-Glucose [periplasm] + H+ [periplasm] → D-Glucose [cytosol] + H+ [cytosol]
   Genes: galP

135. L-glutamine transport via ABC system (periplasm), EC 3.6.3.21
   ATP [cytosol] + L-Glutamine [periplasm] + H2O [cytosol] → ADP [cytosol] + L-Glutamine [cytosol] + H+ [cytosol] + Phosphate [cytosol]
   Genes: (glnP) and (glnH) and (glnQ)

136. L-glutamate transport via ABC system (periplasm), EC 3.6.3.21
   ATP [cytosol] + L-Glutamate [periplasm] + H2O [cytosol] → ADP [cytosol] + L-Glutamate [cytosol] + H+ [cytosol] + Phosphate [cytosol]
   Genes: (gltK) and (gltJ) and (gltL) and (gltI)

137. _4-aminobutyrate/glutamate antiport (periplasm)
   4-Aminobutanoate [cytosol] + L-Glutamate [periplasm] ⇌ 4-Aminobutanoate [periplasm] + L-Glutamate [cytosol]
   Genes: gadC

138. _4-aminobutyrate transport in via proton symport (periplasm)
   4-Aminobutanoate [periplasm] + H+ [periplasm] → 4-Aminobutanoate [cytosol] + H+ [cytosol]
   Genes: gabP

139. L-glutamate transport via proton symport, reversible (periplasm)
   L-Glutamate [periplasm] + H+ [periplasm] ⇌ L-Glutamate [cytosol] + H+ [cytosol]
   Genes: gltP

140. Na+/glutamate symport (periplasm)
   L-Glutamate [periplasm] + Sodium [periplasm] → L-Glutamate [cytosol] + Sodium [cytosol]
   Genes: gltS

141. Glyceraldehyde facilitated diffusion (periplasm)
   D-Glyceraldehyde [periplasm] ⇌ D-Glyceraldehyde [cytosol]
   Genes: glpF

142. Glycine betaine transport via ABC system (periplasm)
   ATP [cytosol] + Glycine betaine [periplasm] + H2O [cytosol] → ADP [cytosol] + Glycine betaine [cytosol] + H+ [cytosol] + Phosphate [cytosol]
   Genes: (yehW) and (yehY) and (osmF) and (yehX)

143. Glycine betaine transport via proton symport (periplasm)
   Glycine betaine [periplasm] + H+ [periplasm] → Glycine betaine [cytosol] + H+ [cytosol]
   Genes: yeaV

144. sn-Glycerol 3-phosphate transport via ABC system (periplasm), EC 3.6.3.20
   ATP [cytosol] + Glycerol 3-phosphate [periplasm] + H2O [cytosol] → ADP [cytosol] + Glycerol 3-phosphate [cytosol] + H+ [cytosol] + Phosphate [cytosol]
   Genes: (ugpB) and (ugpE) and (ugpA) and (ugpC)

145. Glycerol-3-phosphate : phosphate antiporter (periplasm)
   Glycerol 3-phosphate [periplasm] + Phosphate [cytosol] → Glycerol 3-phosphate [cytosol] + Phosphate [periplasm]
   Genes: glpT

146. D-glycerate transport via proton symport, reversible (periplasm)
   (R)-Glycerate [periplasm] + H+ [periplasm] ⇌ (R)-Glycerate [cytosol] + H+ [cytosol]
   Genes: (garP) or (gudP)

147. glycolate transport via proton symport, reversible (periplasm)
   Glycolate [periplasm] + H+ [periplasm] ⇌ Glycolate [cytosol] + H+ [cytosol]
   Genes: (lldP) or (glcA)

148. glycolate transport via sodium symport (periplasm)
   Glycolate [periplasm] + Sodium [periplasm] → Glycolate [cytosol] + Sodium [cytosol]
   Genes: actP

149. glycerol transport via channel (periplasm)
   Glycerol [cytosol] ⇌ Glycerol [periplasm]
   Genes: (spontaneous) or (glpF)

150. glycine transport in via proton symport (periplasm)
   Glycine [periplasm] + H+ [periplasm] → Glycine [cytosol] + H+ [cytosol]
   Genes: (yeaV) or (cycA)

151. glycine transport in via sodium symport (periplasm)
   Glycine [periplasm] + Sodium [periplasm] → Glycine [cytosol] + Sodium [cytosol]
   Genes: yaaJ

152. guanosine transport in via proton symport (periplasm)
   Guanosine [periplasm] + H+ [periplasm] → Guanosine [cytosol] + H+ [cytosol]
   Genes: nupG

153. guanine transport in via proton symport (periplasm)
   Guanine [periplasm] + H+ [periplasm] → Guanine [cytosol] + H+ [cytosol]
   Genes: xanP

154. Guanine transport via diffusion (periplasm)
   Guanine [periplasm] ⇌ Guanine [cytosol]

155. H2O transport via diffusion (periplasm)
   H2O [periplasm] ⇌ H2O [cytosol]
   Genes: (spontaneous) or (aqpZ)

156. h2s transport (periplasm)
   Hydrogen sulfide [cytosol] → Hydrogen sulfide [periplasm]
   Genes: none (spontaneous)

157. hydrogen transport diffusion (periplasm)
   H2 [periplasm] ⇌ H2 [cytosol]
   Genes: none (spontaneous)

158. _3-hydroxycinnamic acid transport via proton symport, reversible (periplasm)
   3-hydroxycinnamic acid [periplasm] + H+ [periplasm] ⇌ 3-hydroxycinnamic acid [cytosol] + H+ [cytosol]
   Genes: mhpT

159. hexanoate transport via proton symport, reversible (periplasm)
   H+ [periplasm] + Hexanoate (n-C6:0) [periplasm] ⇌ H+ [cytosol] + Hexanoate (n-C6:0) [cytosol]
   Genes: atoE

160. L-histidine transport via ABC system (periplasm), EC 3.6.3.21
   ATP [cytosol] + H2O [cytosol] + L-Histidine [periplasm] → ADP [cytosol] + H+ [cytosol] + L-Histidine [cytosol] + Phosphate [cytosol]
   Genes: (hisJ) and (hisQ) and (hisM) and (hisP)

Subsystem: Transport, Inner Membrane